Butanoate metabolism - Francisella philomiragia subsp. philomiragia ATCC 25017
KEGG pathway fph00650
Organism: Francisella philomiragia subsp. philomiragia ATCC 25017 (Prokaryotes > Bacteria > other Gammaproteobacteria > Francisella)
Genes are placed on KEGG's reference pathway by orthology. The organism may not use every step.
Class: Metabolism > Carbohydrate metabolism

[GABA (gamma-Aminobutyrate) shunt (module M00027, partly present)]
1. L-Glutamate => 4-Aminobutanoate. L-Glutamate <=> 4-Aminobutanoate + CO2 (R00261, EC 4.1.1.15). Catalysed by glutamate decarboxylase: Fphi_0903.
2. 4-Aminobutanoate <=> Succinate semialdehyde. Reaction R01648 or R10178. No gene is listed for this step.
3. Succinate semialdehyde => Succinate. Succinate semialdehyde + NAD+ + H2O <=> Succinate + NADH + H+ (R00713, EC 1.2.1.16). Catalysed by succinate-semialdehyde dehydrogenase / glutarate-semialdehyde dehydrogenase: Fphi_0699. Alternatively: Succinate semialdehyde + NADP+ + H2O <=> Succinate + NADPH + H+ (R00714, EC 1.2.1.16, 1.2.1.79). Catalysed by succinate-semialdehyde dehydrogenase / glutarate-semialdehyde dehydrogenase: Fphi_0699.

[Further reactions]
  Acetoacetate <=> (R)-3-Hydroxybutanoate. (R)-3-Hydroxybutanoate + NAD+ <=> Acetoacetate + NADH + H+ (R01361, EC 1.1.1.30). Catalysed by 3-hydroxybutyrate dehydrogenase: Fphi_1807.
  Acetoacetate => Acetone. Acetoacetate <=> Acetone + CO2 (R01366, EC 4.1.1.4). Catalysed by acetoacetate decarboxylase: Fphi_1806.
  Succinate <=> Fumarate. Quinone + Succinate <=> Hydroquinone + Fumarate (R02164, EC 1.3.5.1). Catalysed by succinate dehydrogenase flavoprotein subunit: Fphi_0971; succinate dehydrogenase iron-sulfur subunit: Fphi_0972; succinate dehydrogenase cytochrome b subunit: Fphi_0969; succinate dehydrogenase membrane anchor subunit: Fphi_0970.
  Pyruvate => (S)-2-Acetolactate. (S)-2-Acetolactate + CO2 <=> 2 Pyruvate (R00226, EC 2.2.1.6). Catalysed by acetolactate synthase I/II/III large subunit: Fphi_1548; acetolactate synthase I/III small subunit: Fphi_1549.
  (S)-3-Hydroxybutanoyl-CoA <=> Acetoacetyl-CoA. (S)-3-Hydroxybutanoyl-CoA + NAD+ <=> Acetoacetyl-CoA + NADH + H+ (R01975, EC 1.1.1.35). Catalysed by 3-hydroxyacyl-CoA dehydrogenase: Fphi_1237.

[Compounds on the reference map, across all species]
Pyruvate; Acetyl-CoA; L-Glutamate; 2-Oxoglutarate; Succinate; Succinyl-CoA; Fumarate; Methanol; Butanoyl-CoA; Acetoacetate; Acetone; Succinate semialdehyde; Butanoic acid; Acetoacetyl-CoA; 4-Aminobutanoate; (S)-3-Hydroxy-3-methylglutaryl-CoA; (R)-Malate; Diacetyl; (R)-Acetoin; Crotonoyl-CoA; 4-Hydroxybutanoic acid; (R)-3-Hydroxybutanoate; (S)-3-Hydroxybutanoyl-CoA; Maleic acid; Butanal; (S)-Acetoin; Propan-2-ol; Vinylacetyl-CoA; Glutaconyl-1-CoA; Butanoylphosphate; 2-Hydroxyglutarate; (R,R)-Butane-2,3-diol; (S,S)-Butane-2,3-diol; 2-Hydroxyglutaryl-CoA; (R)-3-Hydroxybutanoyl-CoA; (R)-3-((R)-3-Hydroxybutanoyloxy)butanoate; (S)-2-Acetolactate; 1-Butanol; Poly-beta-hydroxybutyrate; 3-Butynoate; 3-Butyn-1-al; 3-Butyn-1-ol; 4-Hydroxybutyryl-CoA; Methyl acetate; meso-2,3-Butanediol; Propane; Butane

[Related pathways]
  Glycolysis / Gluconeogenesis; Citrate cycle (TCA cycle); Alanine, aspartate and glutamate metabolism; Arginine and proline metabolism; Pyruvate metabolism; Vitamin B6 metabolism
